ecModel_batch (SysBioChalmers/EnzymeConstrained_humanModels): Transport reactions (part 4 of 15)
Organism: Homo sapiens
3590 reactions and 330 genes.

- glycine [cytosol] + Na+ [extracellular] + serine [extracellular] -> glycine [extracellular] + Na+ [cytosol] + serine [cytosol]. HMR_5632, encoded by SLC7A6 or SLC7A5.
- glycine [extracellular] + Na+ [extracellular] + valine [cytosol] -> glycine [cytosol] + Na+ [cytosol] + valine [extracellular]. HMR_5598, encoded by SLC7A6 or SLC7A5.
- glycine [cytosol] + methionine [extracellular] + Na+ [extracellular] -> glycine [extracellular] + methionine [cytosol] + Na+ [cytosol]. HMR_5647, encoded by SLC7A6 or SLC7A5.
- glycine [extracellular] + Na+ [extracellular] + threonine [cytosol] -> glycine [cytosol] + Na+ [cytosol] + threonine [extracellular]. HMR_5599, encoded by SLC7A6 or SLC7A5.
- glycine [cytosol] + Na+ [extracellular] + tryptophan [extracellular] -> glycine [extracellular] + Na+ [cytosol] + tryptophan [cytosol]. HMR_5662, encoded by SLC7A6 or SLC7A5.
- glycine [extracellular] + homoserine [cytosol] + Na+ [extracellular] -> glycine [cytosol] + homoserine [extracellular] + Na+ [cytosol]. HMR_5600, encoded by SLC7A6 or SLC7A5.
- glycine [cytosol] + Na+ [extracellular] + phenylalanine [extracellular] -> glycine [extracellular] + Na+ [cytosol] + phenylalanine [cytosol]. HMR_5677, encoded by SLC7A6.
- glycine [extracellular] + isoleucine [cytosol] + Na+ [extracellular] -> glycine [cytosol] + isoleucine [extracellular] + Na+ [cytosol]. HMR_5601, encoded by SLC7A6 or SLC7A5.
- glycine [cytosol] + Na+ [extracellular] + tyrosine [extracellular] -> glycine [extracellular] + Na+ [cytosol] + tyrosine [cytosol]. HMR_5692, encoded by SLC7A6.
- glycine [extracellular] + lysine [cytosol] + Na+ [extracellular] -> glycine [cytosol] + lysine [extracellular] + Na+ [cytosol]. HMR_5827, encoded by SLC7A6.
- glycine [cytosol] + leucine [extracellular] + Na+ [extracellular] -> glycine [extracellular] + leucine [cytosol] + Na+ [cytosol]. HMR_5722, encoded by SLC7A6.
- glycine [extracellular] + Na+ [extracellular] + ornithine [cytosol] -> glycine [cytosol] + Na+ [cytosol] + ornithine [extracellular]. HMR_5829, encoded by SLC7A6.
- glycine [cytosol] + Na+ [extracellular] + proline [extracellular] -> glycine [extracellular] + Na+ [cytosol] + proline [cytosol]. HMR_5737, encoded by SLC7A6.
- citrulline [cytosol] + glycine [extracellular] + Na+ [extracellular] -> citrulline [extracellular] + glycine [cytosol] + Na+ [cytosol]. HMR_5831, encoded by SLC7A6.
- glycine [cytosol] + Na+ [extracellular] + valine [extracellular] -> glycine [extracellular] + Na+ [cytosol] + valine [cytosol]. HMR_5767, encoded by SLC7A6.
- glycine [extracellular] + H+ [extracellular] -> glycine [cytosol] + H+ [cytosol]. HMR_6371, encoded by SLC36A1 or SLC36A4.
- glycine [cytosol] + Na+ [extracellular] + threonine [extracellular] -> glycine [extracellular] + Na+ [cytosol] + threonine [cytosol]. HMR_5782, encoded by SLC7A6.
- glycine [extracellular] + H+ [cytosol] + Na+ [extracellular] -> glycine [cytosol] + H+ [extracellular] + Na+ [cytosol]. HMR_9606, encoded by SLC38A5.
- glycine [cytosol] + isoleucine [extracellular] + Na+ [extracellular] -> glycine [extracellular] + isoleucine [cytosol] + Na+ [cytosol]. HMR_5812, encoded by SLC7A6.
- chloride [extracellular] + glycine [extracellular] + Na+ [extracellular] -> chloride [cytosol] + glycine [cytosol] + Na+ [cytosol]. HMR_9616, encoded by SLC6A9.
- glycine [cytosol] -> glycine [mitochondria]. HMR_5124, no gene assigned.
- glycine [mitochondria] -> glycine [cytosol]. (reversible), no gene assigned.
- glutamine [extracellular] + glycine [cytosol] -> glutamine [cytosol] + glycine [extracellular]. (reversible), encoded by SLC7A5.
- glutamine [cytosol] + leucine [extracellular] + Na+ [extracellular] -> glutamine [extracellular] + leucine [cytosol] + Na+ [cytosol]. HMR_5724, encoded by SLC7A6.
- glutamine [extracellular] + H+ [cytosol] + Na+ [extracellular] -> glutamine [cytosol] + H+ [extracellular] + Na+ [cytosol]. HMR_6380, encoded by SLC38A5 or SLC38A1 or SLC38A2 or SLC6A14.
- glutamine [cytosol] + Na+ [extracellular] + proline [extracellular] -> glutamine [extracellular] + Na+ [cytosol] + proline [cytosol]. HMR_5739, encoded by SLC7A6.
- arginine [cytosol] + glutamine [extracellular] + H+ [extracellular] -> arginine [extracellular] + glutamine [cytosol] + H+ [cytosol]. Transport of Glutamine by Y+Lat1 Or Y+Lat2 with Symporter of H, encoded by (SLC7A6 and SLC3A2) or (SLC7A7 and SLC3A2).
- glutamine [cytosol] + Na+ [extracellular] + valine [extracellular] -> glutamine [extracellular] + Na+ [cytosol] + valine [cytosol]. HMR_5769, encoded by SLC7A6.
- glutamine [extracellular] -> glutamine [cytosol]. (reversible), encoded by (SLC7A8 and SLC3A2) or SLC7A5 or SLC36A1 or SLC7A1 or SLC43A1 or SLC7A7 or SLC43A2.
- glutamine [cytosol] + Na+ [extracellular] + threonine [extracellular] -> glutamine [extracellular] + Na+ [cytosol] + threonine [cytosol]. HMR_5784, encoded by SLC7A6 or SLC1A5.
- glutamine [extracellular] + serine [cytosol] -> glutamine [cytosol] + serine [extracellular]. (reversible), encoded by SLC7A5 or SLC3A2.
- glutamine [cytosol] + homoserine [extracellular] + Na+ [extracellular] -> glutamine [extracellular] + homoserine [cytosol] + Na+ [cytosol]. HMR_5799, encoded by SLC7A6.
- glutamine [extracellular] + methionine [cytosol] -> glutamine [cytosol] + methionine [extracellular]. (reversible), encoded by SLC7A5.
- glutamine [cytosol] + isoleucine [extracellular] + Na+ [extracellular] -> glutamine [extracellular] + isoleucine [cytosol] + Na+ [cytosol]. HMR_5814, encoded by SLC7A6.
- glutamine [extracellular] + tryptophan [cytosol] -> glutamine [cytosol] + tryptophan [extracellular]. (reversible), encoded by SLC7A5.
- glutamine [cytosol] -> glutamine [mitochondria]. L-Glutamine Transport via Electroneutral Transporter, no gene assigned.
- serine [cytosol] + tryptophan [extracellular] -> serine [extracellular] + tryptophan [cytosol]. HMR_5501, encoded by SLC7A5.
- serine [extracellular] -> serine [cytosol]. HMR_5079, encoded by (SLC7A8 and SLC3A2) or SLC7A5 or SLC36A1 or SLC7A1 or SLC43A1 or SLC7A7 or SLC43A2.
- serine [cytosol] + tyrosine [extracellular] -> serine [extracellular] + tyrosine [cytosol]. HMR_5503, encoded by SLC7A5.
- phenylalanine [cytosol] + serine [extracellular] -> phenylalanine [extracellular] + serine [cytosol]. HMR_5502, encoded by SLC7A5.
- methionine [cytosol] + phenylalanine [extracellular] -> methionine [extracellular] + phenylalanine [cytosol]. HMR_5513, encoded by SLC7A5.
- homoserine [cytosol] + methionine [extracellular] -> homoserine [extracellular] + methionine [cytosol]. HMR_5521, encoded by SLC7A5.
- homoserine [extracellular] + Na+ [extracellular] + serine [cytosol] -> homoserine [cytosol] + Na+ [cytosol] + serine [extracellular]. HMR_5800, encoded by SLC7A6.
- homoserine [cytosol] -> homoserine [extracellular]. HMR_5441, encoded by SLC43A1.
- homoserine [extracellular] + methionine [cytosol] + Na+ [extracellular] -> homoserine [cytosol] + methionine [extracellular] + Na+ [cytosol]. HMR_5801, encoded by SLC7A6.
- homoserine [cytosol] + serine [extracellular] -> homoserine [extracellular] + serine [cytosol]. HMR_5510, encoded by SLC7A5.
- homoserine [extracellular] + Na+ [extracellular] + tryptophan [cytosol] -> homoserine [cytosol] + Na+ [cytosol] + tryptophan [extracellular]. HMR_5802, encoded by SLC7A6.
- homoserine [cytosol] + tryptophan [extracellular] -> homoserine [extracellular] + tryptophan [cytosol]. HMR_5531, encoded by SLC7A5.
- homoserine [extracellular] + Na+ [extracellular] + phenylalanine [cytosol] -> homoserine [cytosol] + Na+ [cytosol] + phenylalanine [extracellular]. HMR_5803, encoded by SLC7A6.
- homoserine [cytosol] + phenylalanine [extracellular] -> homoserine [extracellular] + phenylalanine [cytosol]. HMR_5540, encoded by SLC7A5.
- homoserine [extracellular] + Na+ [extracellular] + tyrosine [cytosol] -> homoserine [cytosol] + Na+ [cytosol] + tyrosine [extracellular]. HMR_5804, encoded by SLC7A6.
- homoserine [cytosol] + tyrosine [extracellular] -> homoserine [extracellular] + tyrosine [cytosol]. HMR_5548, encoded by SLC7A5.
- homoserine [extracellular] + leucine [cytosol] + Na+ [extracellular] -> homoserine [cytosol] + leucine [extracellular] + Na+ [cytosol]. HMR_5806, encoded by SLC7A6.
- homoserine [cytosol] + proline [extracellular] -> homoserine [extracellular] + proline [cytosol]. HMR_5566, encoded by SLC7A5.
- homoserine [extracellular] + Na+ [extracellular] + proline [cytosol] -> homoserine [cytosol] + Na+ [cytosol] + proline [extracellular]. HMR_5807, encoded by SLC7A6.
- homoserine [cytosol] + valine [extracellular] -> homoserine [extracellular] + valine [cytosol]. HMR_5573, encoded by SLC7A5.
- homoserine [extracellular] + Na+ [extracellular] + valine [cytosol] -> homoserine [cytosol] + Na+ [cytosol] + valine [extracellular]. HMR_5809, encoded by SLC7A6.
- homoserine [cytosol] + threonine [extracellular] -> homoserine [extracellular] + threonine [cytosol]. HMR_5575, encoded by SLC7A5.
- homoserine [extracellular] + Na+ [extracellular] + threonine [cytosol] -> homoserine [cytosol] + Na+ [cytosol] + threonine [extracellular]. HMR_5810, encoded by SLC7A6.
- homoserine [cytosol] + isoleucine [extracellular] -> homoserine [extracellular] + isoleucine [cytosol]. HMR_5577, encoded by SLC7A5.
- homoserine [extracellular] + isoleucine [cytosol] + Na+ [extracellular] -> homoserine [cytosol] + isoleucine [extracellular] + Na+ [cytosol]. HMR_5811, encoded by SLC7A6.
- homoserine [cytosol] + Na+ [extracellular] + serine [extracellular] -> homoserine [extracellular] + Na+ [cytosol] + serine [cytosol]. HMR_5645, encoded by SLC7A6 or SLC7A5.
- homoserine [extracellular] + lysine [cytosol] + Na+ [extracellular] -> homoserine [cytosol] + lysine [extracellular] + Na+ [cytosol]. HMR_5897, encoded by SLC7A6.
- homoserine [cytosol] + methionine [extracellular] + Na+ [extracellular] -> homoserine [extracellular] + methionine [cytosol] + Na+ [cytosol]. HMR_5660, encoded by SLC7A6 or SLC7A5.
- arginine [cytosol] + homoserine [extracellular] + Na+ [extracellular] -> arginine [extracellular] + homoserine [cytosol] + Na+ [cytosol]. HMR_5898, encoded by SLC7A6.
- homoserine [cytosol] + Na+ [extracellular] + tryptophan [extracellular] -> homoserine [extracellular] + Na+ [cytosol] + tryptophan [cytosol]. HMR_5675, encoded by SLC7A6 or SLC7A5.
- homoserine [extracellular] + Na+ [extracellular] + ornithine [cytosol] -> homoserine [cytosol] + Na+ [cytosol] + ornithine [extracellular]. HMR_5899, encoded by SLC7A6.
- homoserine [cytosol] + Na+ [extracellular] + phenylalanine [extracellular] -> homoserine [extracellular] + Na+ [cytosol] + phenylalanine [cytosol]. HMR_5690, encoded by SLC7A6.
- histidine [cytosol] + homoserine [extracellular] + Na+ [extracellular] -> histidine [extracellular] + homoserine [cytosol] + Na+ [cytosol]. HMR_5900, encoded by SLC7A6.
- arginine [cytosol] + histidine [extracellular] + Na+ [extracellular] -> arginine [extracellular] + histidine [cytosol] + Na+ [cytosol]. Transport of L-Histidine by Y+Lat1 Or Y+Lat2 Transporters, encoded by (SLC7A6 and SLC3A2) or (SLC7A7 and SLC3A2).
- histidine [cytosol] + Na+ [extracellular] + serine [extracellular] -> histidine [extracellular] + Na+ [cytosol] + serine [cytosol]. HMR_5845, encoded by SLC7A6.
- arginine [cytosol] + H+ [extracellular] + histidine [extracellular] -> arginine [extracellular] + H+ [cytosol] + histidine [cytosol]. Transport of Histidine by Y+Lat1 Or Y+Lat2 with Symporter of H, encoded by (SLC7A6 and SLC3A2) or (SLC7A7 and SLC3A2).
- histidine [cytosol] + methionine [extracellular] + Na+ [extracellular] -> histidine [extracellular] + methionine [cytosol] + Na+ [cytosol]. HMR_5850, encoded by SLC7A6.
- histidine [extracellular] -> histidine [cytosol]. (reversible), encoded by (SLC7A8 and SLC3A2) or SLC7A5 or SLC36A1 or SLC7A1 or SLC43A1 or SLC7A7 or SLC43A2.
- histidine [cytosol] + Na+ [extracellular] + tryptophan [extracellular] -> histidine [extracellular] + Na+ [cytosol] + tryptophan [cytosol]. HMR_5855, encoded by SLC7A6.
- histidine [extracellular] + lysine [cytosol] -> histidine [cytosol] + lysine [extracellular]. (reversible), encoded by SLC7A6 or SLC7A5.
- histidine [cytosol] + Na+ [extracellular] + phenylalanine [extracellular] -> histidine [extracellular] + Na+ [cytosol] + phenylalanine [cytosol]. HMR_5860, encoded by SLC7A6.
- histidine [extracellular] + ornithine [cytosol] -> histidine [cytosol] + ornithine [extracellular]. (reversible), encoded by SLC7A6 or SLC7A5.
- histidine [cytosol] + Na+ [extracellular] + tyrosine [extracellular] -> histidine [extracellular] + Na+ [cytosol] + tyrosine [cytosol]. HMR_5865, encoded by SLC7A6.
- tyrosine [cytosol] -> tyrosine [extracellular]. HMR_5074, encoded by (SLC7A8 and SLC3A2) or SLC7A5 or SLC16A10 or SLC36A1 or SLC7A1 or SLC43A1 or SLC7A7 or SLC43A2.
- methionine [cytosol] + tyrosine [extracellular] -> methionine [extracellular] + tyrosine [cytosol]. HMR_5514, encoded by SLC7A5.
- isoleucine [cytosol] + methionine [extracellular] -> isoleucine [extracellular] + methionine [cytosol]. HMR_5522, encoded by SLC7A5.
- isoleucine [extracellular] + Na+ [extracellular] -> isoleucine [cytosol] + Na+ [cytosol]. HMR_5316, encoded by SLC6A15 or SLC6A14.
- isoleucine [cytosol] -> isoleucine [extracellular]. HMR_5092, encoded by (SLC7A8 and SLC3A2) or SLC7A5 or SLC36A1 or SLC7A1 or SLC43A1 or SLC7A7 or SLC43A2.
- isoleucine [extracellular] + Na+ [extracellular] + serine [cytosol] -> isoleucine [cytosol] + Na+ [cytosol] + serine [extracellular]. HMR_5815, encoded by SLC7A6.
- isoleucine [cytosol] + serine [extracellular] -> isoleucine [extracellular] + serine [cytosol]. HMR_5511, encoded by SLC7A5.
- isoleucine [extracellular] + methionine [cytosol] + Na+ [extracellular] -> isoleucine [cytosol] + methionine [extracellular] + Na+ [cytosol]. HMR_5816, encoded by SLC7A6.
- isoleucine [cytosol] + tryptophan [extracellular] -> isoleucine [extracellular] + tryptophan [cytosol]. HMR_5532, encoded by SLC7A5.
- isoleucine [extracellular] + Na+ [extracellular] + tryptophan [cytosol] -> isoleucine [cytosol] + Na+ [cytosol] + tryptophan [extracellular]. HMR_5817, encoded by SLC7A6.
- isoleucine [cytosol] + phenylalanine [extracellular] -> isoleucine [extracellular] + phenylalanine [cytosol]. HMR_5541, encoded by SLC7A5.
- isoleucine [extracellular] + Na+ [extracellular] + phenylalanine [cytosol] -> isoleucine [cytosol] + Na+ [cytosol] + phenylalanine [extracellular]. HMR_5818, encoded by SLC7A6.
- isoleucine [cytosol] + tyrosine [extracellular] -> isoleucine [extracellular] + tyrosine [cytosol]. HMR_5549, encoded by SLC7A5.
- isoleucine [extracellular] + Na+ [extracellular] + tyrosine [cytosol] -> isoleucine [cytosol] + Na+ [cytosol] + tyrosine [extracellular]. HMR_5819, encoded by SLC7A6.
- isoleucine [cytosol] + leucine [extracellular] -> isoleucine [extracellular] + leucine [cytosol]. HMR_5562, encoded by SLC7A5.
- isoleucine [extracellular] + leucine [cytosol] + Na+ [extracellular] -> isoleucine [cytosol] + leucine [extracellular] + Na+ [cytosol]. HMR_5821, encoded by SLC7A6.
- isoleucine [cytosol] + proline [extracellular] -> isoleucine [extracellular] + proline [cytosol]. HMR_5567, encoded by SLC7A5.
- isoleucine [extracellular] + Na+ [extracellular] + proline [cytosol] -> isoleucine [cytosol] + Na+ [cytosol] + proline [extracellular]. HMR_5822, encoded by SLC7A6.
- isoleucine [cytosol] + valine [extracellular] -> isoleucine [extracellular] + valine [cytosol]. HMR_5574, encoded by SLC7A5.
- isoleucine [extracellular] + Na+ [extracellular] + valine [cytosol] -> isoleucine [cytosol] + Na+ [cytosol] + valine [extracellular]. HMR_5824, encoded by SLC7A6.
- isoleucine [cytosol] + threonine [extracellular] -> isoleucine [extracellular] + threonine [cytosol]. HMR_5576, encoded by SLC7A5.
- isoleucine [extracellular] + Na+ [extracellular] + threonine [cytosol] -> isoleucine [cytosol] + Na+ [cytosol] + threonine [extracellular]. HMR_5825, encoded by SLC7A6.
- isoleucine [cytosol] + Na+ [extracellular] + serine [extracellular] -> isoleucine [extracellular] + Na+ [cytosol] + serine [cytosol]. HMR_5646, encoded by SLC7A6 or SLC7A5.
- homoserine [cytosol] + isoleucine [extracellular] + Na+ [extracellular] -> homoserine [extracellular] + isoleucine [cytosol] + Na+ [cytosol]. HMR_5826, encoded by SLC7A6.
- citrulline [cytosol] + homoserine [extracellular] + Na+ [extracellular] -> citrulline [extracellular] + homoserine [cytosol] + Na+ [cytosol]. HMR_5901, encoded by SLC7A6.
- homoserine [cytosol] + Na+ [extracellular] + tyrosine [extracellular] -> homoserine [extracellular] + Na+ [cytosol] + tyrosine [cytosol]. HMR_5705, encoded by SLC7A6.
- homoserine [extracellular] + Na+ [extracellular] -> homoserine [cytosol] + Na+ [cytosol]. HMR_6379, encoded by SLC7A1.
- homoserine [cytosol] + leucine [extracellular] + Na+ [extracellular] -> homoserine [extracellular] + leucine [cytosol] + Na+ [cytosol]. HMR_5735, encoded by SLC7A6.
- H+ [cytosol] + homoserine [extracellular] + Na+ [extracellular] -> H+ [extracellular] + homoserine [cytosol] + Na+ [cytosol]. HMR_6383, encoded by SLC7A1.
- homoserine [cytosol] + Na+ [extracellular] + proline [extracellular] -> homoserine [extracellular] + Na+ [cytosol] + proline [cytosol]. HMR_5750, encoded by SLC7A6.
- homoserine [extracellular] -> homoserine [cytosol]. (reversible), encoded by SLC43A1.
- homoserine [cytosol] + Na+ [extracellular] + valine [extracellular] -> homoserine [extracellular] + Na+ [cytosol] + valine [cytosol]. HMR_5780, encoded by SLC7A6.
- homoserine [extracellular] + serine [cytosol] -> homoserine [cytosol] + serine [extracellular]. (reversible), encoded by SLC7A5.
- homoserine [cytosol] + Na+ [extracellular] + threonine [extracellular] -> homoserine [extracellular] + Na+ [cytosol] + threonine [cytosol]. HMR_5795, encoded by SLC7A6.
- homoserine [extracellular] + methionine [cytosol] -> homoserine [cytosol] + methionine [extracellular]. (reversible), encoded by SLC7A5.
- glycine [extracellular] + homoserine [cytosol] -> glycine [cytosol] + homoserine [extracellular]. (reversible), encoded by SLC7A5.
- glycine [cytosol] + H+ [cytosol] -> glycine [lysosome] + H+ [lysosome]. Transport of Glycine   via Proton Symport, Reversible, Lysosomal (reversible) (EC 2.7.1.31), encoded by SLC36A1.
- glycine [lysosome] -> glycine [cytosol]. HMR_5053, encoded by SLC36A1.
- 2 glycine [cytosol] + 4.4803e-06 prot_Q96KP4 [extracellular] -> H2O [cytosol] + Glycyl-Glycine [cytosol]. Hydrolysis of Glycylycine for Uptake (reversible) (No1), encoded by CNDP2.
- H2O [cytosol] + Glycyl-Glycine [cytosol] + 4.4803e-06 prot_Q96KP4 [extracellular] -> 2 glycine [cytosol]. Hydrolysis of Glycylycine for Uptake (No1), encoded by CNDP2.
- glycine [cytosol] + sarcosine [cytosol] + 6.6677e-06 prot_O14773 [extracellular] -> H2O [cytosol] + Glycylsarcosine [cytosol]. Hydrolysis of Glycylsarcosine for Uptake (reversible) (No1), encoded by TPP1.
- H2O [cytosol] + Glycylsarcosine [cytosol] + 6.6677e-06 prot_O14773 [extracellular] -> glycine [cytosol] + sarcosine [cytosol]. Hydrolysis of Glycylsarcosine for Uptake (No1), encoded by TPP1.
- glycine [cytosol] + proline [cytosol] + 4.067e-07 prot_P12955 [extracellular] -> H2O [cytosol] + L-Prolinylglycine [cytosol]. Hydrolysis of Glycylproline (reversible) (No1), encoded by PEPD.
- H2O [cytosol] + L-Prolinylglycine [cytosol] + 4.067e-07 prot_P12955 [extracellular] -> glycine [cytosol] + proline [cytosol]. Hydrolysis of Glycylproline (No1), encoded by PEPD.
- glycine [cytosol] + leucine [cytosol] + 4.4803e-06 prot_Q96KP4 [extracellular] -> H2O [cytosol] + Glycylleucine [cytosol]. Hydrolysis of Glycylleucine (reversible) (No1), encoded by CNDP2.
- H2O [cytosol] + Glycylleucine [cytosol] + 4.4803e-06 prot_Q96KP4 [extracellular] -> glycine [cytosol] + leucine [cytosol]. Hydrolysis of Glycylleucine (No1), encoded by CNDP2.
- glycine [cytosol] + proline [cytosol] + 4.067e-07 prot_P12955 [extracellular] -> H2O [cytosol] + Glycylproline [cytosol]. Hydrolysis of Prolylglycine (reversible) (No1), encoded by PEPD.
- H2O [cytosol] + Glycylproline [cytosol] + 4.067e-07 prot_P12955 [extracellular] -> glycine [cytosol] + proline [cytosol]. Hydrolysis of Prolylglycine (No1), encoded by PEPD.
- proline [cytosol] -> proline [extracellular]. HMR_5087, encoded by SLC7A8 or SLC7A5 or SLC36A1 or SLC7A1 or SLC43A1 or SLC7A7 or SLC43A2.
- Na+ [extracellular] + proline [extracellular] -> Na+ [cytosol] + proline [cytosol]. HMR_5322, encoded by SLC6A15 or SLC38A1 or SLC38A2.
- proline [cytosol] + serine [extracellular] -> proline [extracellular] + serine [cytosol]. HMR_5506, encoded by SLC7A5.
- methionine [cytosol] + proline [extracellular] -> methionine [extracellular] + proline [cytosol]. HMR_5517, encoded by SLC7A5.
- methionine [extracellular] + Na+ [extracellular] + serine [cytosol] -> methionine [cytosol] + Na+ [cytosol] + serine [extracellular]. HMR_5650, encoded by SLC7A6 or SLC7A5.
- methionine [cytosol] + tryptophan [extracellular] -> methionine [extracellular] + tryptophan [cytosol]. HMR_5512, encoded by SLC7A5.
- methionine [extracellular] + Na+ [extracellular] + tryptophan [cytosol] -> methionine [cytosol] + Na+ [cytosol] + tryptophan [extracellular]. HMR_5651, encoded by SLC7A6 or SLC7A5.
- methionine [cytosol] + valine [extracellular] -> methionine [extracellular] + valine [cytosol]. HMR_5519, encoded by SLC7A5.
- methionine [extracellular] + Na+ [extracellular] + phenylalanine [cytosol] -> methionine [cytosol] + Na+ [cytosol] + phenylalanine [extracellular]. HMR_5652, encoded by SLC7A6 or SLC7A5.
- methionine [cytosol] + threonine [extracellular] -> methionine [extracellular] + threonine [cytosol]. HMR_5520, encoded by SLC7A5.
- methionine [extracellular] + Na+ [extracellular] + tyrosine [cytosol] -> methionine [cytosol] + Na+ [cytosol] + tyrosine [extracellular]. HMR_5653, encoded by SLC7A6 or SLC7A5.
- methionine [cytosol] + Na+ [extracellular] + serine [extracellular] -> methionine [extracellular] + Na+ [cytosol] + serine [cytosol]. HMR_5635, encoded by SLC7A6 or SLC7A5.
- leucine [cytosol] + methionine [extracellular] + Na+ [extracellular] -> leucine [extracellular] + methionine [cytosol] + Na+ [cytosol]. HMR_5655, encoded by SLC7A6 or SLC7A5.
- leucine [extracellular] + Na+ [extracellular] + serine [cytosol] -> leucine [cytosol] + Na+ [cytosol] + serine [extracellular]. HMR_5725, encoded by SLC7A6.
- leucine [cytosol] + serine [extracellular] -> leucine [extracellular] + serine [cytosol]. HMR_5505, encoded by SLC7A5.
- leucine [extracellular] + methionine [cytosol] + Na+ [extracellular] -> leucine [cytosol] + methionine [extracellular] + Na+ [cytosol]. HMR_5726, encoded by SLC7A6.
- leucine [cytosol] + tryptophan [extracellular] -> leucine [extracellular] + tryptophan [cytosol]. HMR_5526, encoded by SLC7A5.
- leucine [extracellular] + Na+ [extracellular] + tryptophan [cytosol] -> leucine [cytosol] + Na+ [cytosol] + tryptophan [extracellular]. HMR_5727, encoded by SLC7A6.
- leucine [cytosol] + phenylalanine [extracellular] -> leucine [extracellular] + phenylalanine [cytosol]. HMR_5535, encoded by SLC7A5.
- leucine [extracellular] + Na+ [extracellular] + phenylalanine [cytosol] -> leucine [cytosol] + Na+ [cytosol] + phenylalanine [extracellular]. HMR_5728, encoded by SLC7A6.
- leucine [cytosol] + tyrosine [extracellular] -> leucine [extracellular] + tyrosine [cytosol]. HMR_5543, encoded by SLC7A5.
- leucine [extracellular] + Na+ [extracellular] + tyrosine [cytosol] -> leucine [cytosol] + Na+ [cytosol] + tyrosine [extracellular]. HMR_5729, encoded by SLC7A6.
- leucine [cytosol] + proline [extracellular] -> leucine [extracellular] + proline [cytosol]. HMR_5557, encoded by SLC7A5.
- leucine [extracellular] + Na+ [extracellular] + proline [cytosol] -> leucine [cytosol] + Na+ [cytosol] + proline [extracellular]. HMR_5731, encoded by SLC7A6.
- leucine [cytosol] + valine [extracellular] -> leucine [extracellular] + valine [cytosol]. HMR_5559, encoded by SLC7A5.
- leucine [extracellular] + Na+ [extracellular] + valine [cytosol] -> leucine [cytosol] + Na+ [cytosol] + valine [extracellular]. HMR_5733, encoded by SLC7A6.
- leucine [cytosol] + threonine [extracellular] -> leucine [extracellular] + threonine [cytosol]. HMR_5560, encoded by SLC7A5.
- leucine [extracellular] + Na+ [extracellular] + threonine [cytosol] -> leucine [cytosol] + Na+ [cytosol] + threonine [extracellular]. HMR_5734, encoded by SLC7A6.
- leucine [cytosol] + Na+ [extracellular] + serine [extracellular] -> leucine [extracellular] + Na+ [cytosol] + serine [cytosol]. HMR_5640, encoded by SLC7A6 or SLC7A5.
- isoleucine [cytosol] + leucine [extracellular] + Na+ [extracellular] -> isoleucine [extracellular] + leucine [cytosol] + Na+ [cytosol]. HMR_5736, encoded by SLC7A6.
- isoleucine [extracellular] + lysine [cytosol] + Na+ [extracellular] -> isoleucine [cytosol] + lysine [extracellular] + Na+ [cytosol]. HMR_5902, encoded by SLC7A6.
- isoleucine [cytosol] + methionine [extracellular] + Na+ [extracellular] -> isoleucine [extracellular] + methionine [cytosol] + Na+ [cytosol]. HMR_5661, encoded by SLC7A6 or SLC7A5.
- arginine [cytosol] + isoleucine [extracellular] + Na+ [extracellular] -> arginine [extracellular] + isoleucine [cytosol] + Na+ [cytosol]. HMR_5903, encoded by SLC7A6.
- isoleucine [cytosol] + Na+ [extracellular] + tryptophan [extracellular] -> isoleucine [extracellular] + Na+ [cytosol] + tryptophan [cytosol]. HMR_5676, encoded by SLC7A6 or SLC7A5.
- isoleucine [extracellular] + Na+ [extracellular] + ornithine [cytosol] -> isoleucine [cytosol] + Na+ [cytosol] + ornithine [extracellular]. HMR_5904, encoded by SLC7A6.
- isoleucine [cytosol] + Na+ [extracellular] + phenylalanine [extracellular] -> isoleucine [extracellular] + Na+ [cytosol] + phenylalanine [cytosol]. HMR_5691, encoded by SLC7A6.
- histidine [cytosol] + isoleucine [extracellular] + Na+ [extracellular] -> histidine [extracellular] + isoleucine [cytosol] + Na+ [cytosol]. HMR_5905, encoded by SLC7A6.
- isoleucine [cytosol] + Na+ [extracellular] + tyrosine [extracellular] -> isoleucine [extracellular] + Na+ [cytosol] + tyrosine [cytosol]. HMR_5706, encoded by SLC7A6.
- citrulline [cytosol] + isoleucine [extracellular] + Na+ [extracellular] -> citrulline [extracellular] + isoleucine [cytosol] + Na+ [cytosol]. HMR_5906, encoded by SLC7A6.
- isoleucine [cytosol] + Na+ [extracellular] + proline [extracellular] -> isoleucine [extracellular] + Na+ [cytosol] + proline [cytosol]. HMR_5751, encoded by SLC7A6.
- chloride [extracellular] + isoleucine [extracellular] + 2 Na+ [extracellular] -> chloride [cytosol] + isoleucine [cytosol] + 2 Na+ [cytosol]. HMR_9594, encoded by SLC6A9 or SLC6A14.
- isoleucine [cytosol] + Na+ [extracellular] + valine [extracellular] -> isoleucine [extracellular] + Na+ [cytosol] + valine [cytosol]. HMR_5781, encoded by SLC7A6.
- isoleucine [extracellular] -> isoleucine [cytosol]. (reversible), encoded by (SLC7A8 and SLC3A2) or SLC7A5 or SLC36A1 or SLC7A1 or SLC43A1 or SLC7A7 or SLC43A2.
- isoleucine [cytosol] + Na+ [extracellular] + threonine [extracellular] -> isoleucine [extracellular] + Na+ [cytosol] + threonine [cytosol]. HMR_5796, encoded by SLC7A6.
- isoleucine [extracellular] + serine [cytosol] -> isoleucine [cytosol] + serine [extracellular]. (reversible), encoded by SLC7A5.
- glycine [extracellular] + isoleucine [cytosol] -> glycine [cytosol] + isoleucine [extracellular]. (reversible), encoded by SLC7A5.
- isoleucine [extracellular] + methionine [cytosol] -> isoleucine [cytosol] + methionine [extracellular]. (reversible), encoded by SLC7A5.
- alanine [extracellular] + isoleucine [cytosol] -> alanine [cytosol] + isoleucine [extracellular]. (reversible), encoded by SLC7A5.
- isoleucine [extracellular] + tryptophan [cytosol] -> isoleucine [cytosol] + tryptophan [extracellular]. (reversible), encoded by SLC7A5.
- glutamine [extracellular] + isoleucine [cytosol] -> glutamine [cytosol] + isoleucine [extracellular]. (reversible), encoded by SLC7A5.
- isoleucine [extracellular] + phenylalanine [cytosol] -> isoleucine [cytosol] + phenylalanine [extracellular]. (reversible), encoded by SLC7A5.
- cysteine [extracellular] + isoleucine [cytosol] -> cysteine [cytosol] + isoleucine [extracellular]. (reversible), encoded by SLC7A5.
- isoleucine [extracellular] + tyrosine [cytosol] -> isoleucine [cytosol] + tyrosine [extracellular]. (reversible), encoded by SLC7A5.
- asparagine [extracellular] + isoleucine [cytosol] -> asparagine [cytosol] + isoleucine [extracellular]. (reversible), encoded by SLC7A5.
- isoleucine [extracellular] + leucine [cytosol] -> isoleucine [cytosol] + leucine [extracellular]. (reversible), encoded by SLC7A5.
- homoserine [extracellular] + isoleucine [cytosol] -> homoserine [cytosol] + isoleucine [extracellular]. (reversible), encoded by SLC7A5.
- alanine [extracellular] + homoserine [cytosol] -> alanine [cytosol] + homoserine [extracellular]. (reversible), encoded by SLC7A5.
- homoserine [extracellular] + tryptophan [cytosol] -> homoserine [cytosol] + tryptophan [extracellular]. (reversible), encoded by SLC7A5.
- glutamine [extracellular] + homoserine [cytosol] -> glutamine [cytosol] + homoserine [extracellular]. (reversible), encoded by SLC7A5.
- homoserine [extracellular] + phenylalanine [cytosol] -> homoserine [cytosol] + phenylalanine [extracellular]. (reversible), encoded by SLC7A5.
- cysteine [extracellular] + homoserine [cytosol] -> cysteine [cytosol] + homoserine [extracellular]. (reversible), encoded by SLC7A5.
- homoserine [extracellular] + tyrosine [cytosol] -> homoserine [cytosol] + tyrosine [extracellular]. (reversible), encoded by SLC7A5.
- asparagine [extracellular] + homoserine [cytosol] -> asparagine [cytosol] + homoserine [extracellular]. (reversible), encoded by SLC7A5.
- homoserine [extracellular] + leucine [cytosol] -> homoserine [cytosol] + leucine [extracellular]. (reversible), encoded by SLC7A5.
- leucine [extracellular] + lysine [cytosol] + Na+ [extracellular] -> leucine [cytosol] + lysine [extracellular] + Na+ [cytosol]. HMR_5872, encoded by SLC7A6.
- leucine [cytosol] + Na+ [extracellular] + tryptophan [extracellular] -> leucine [extracellular] + Na+ [cytosol] + tryptophan [cytosol]. HMR_5670, encoded by SLC7A6 or SLC7A5.
- arginine [cytosol] + leucine [extracellular] + Na+ [extracellular] -> arginine [extracellular] + leucine [cytosol] + Na+ [cytosol]. HMR_5873, encoded by SLC7A6 or SLC7A7 or SLC3A2.
- leucine [cytosol] + Na+ [extracellular] + phenylalanine [extracellular] -> leucine [extracellular] + Na+ [cytosol] + phenylalanine [cytosol]. HMR_5685, encoded by SLC7A6.
- leucine [extracellular] + Na+ [extracellular] + ornithine [cytosol] -> leucine [cytosol] + Na+ [cytosol] + ornithine [extracellular]. HMR_5874, encoded by SLC7A6.
- leucine [cytosol] + Na+ [extracellular] + tyrosine [extracellular] -> leucine [extracellular] + Na+ [cytosol] + tyrosine [cytosol]. HMR_5700, encoded by SLC7A6.
- histidine [cytosol] + leucine [extracellular] + Na+ [extracellular] -> histidine [extracellular] + leucine [cytosol] + Na+ [cytosol]. HMR_5875, encoded by SLC7A6.
- leucine [cytosol] + Na+ [extracellular] + proline [extracellular] -> leucine [extracellular] + Na+ [cytosol] + proline [cytosol]. HMR_5746, encoded by SLC7A6.
- citrulline [cytosol] + leucine [extracellular] + Na+ [extracellular] -> citrulline [extracellular] + leucine [cytosol] + Na+ [cytosol]. HMR_5876, encoded by SLC7A6.
- leucine [cytosol] + Na+ [extracellular] + valine [extracellular] -> leucine [extracellular] + Na+ [cytosol] + valine [cytosol]. HMR_5776, encoded by SLC7A6.
- chloride [extracellular] + leucine [extracellular] + 2 Na+ [extracellular] -> chloride [cytosol] + leucine [cytosol] + 2 Na+ [cytosol]. HMR_9595, encoded by SLC6A9 or SLC6A14.
- leucine [cytosol] + Na+ [extracellular] + threonine [extracellular] -> leucine [extracellular] + Na+ [cytosol] + threonine [cytosol]. HMR_5791, encoded by SLC7A6.
- arginine [cytosol] + H+ [extracellular] + leucine [extracellular] -> arginine [extracellular] + H+ [cytosol] + leucine [cytosol]. Transport of Leucine by Y+Lat1 Or Y+Lat2 with Symporter of H, encoded by (SLC7A6 and SLC3A2) or (SLC7A7 and SLC3A2).
- L-dopa [extracellular] + leucine [cytosol] -> L-dopa [cytosol] + leucine [extracellular]. Transport of 3, 4-Dihydroxy-L-Phenylalanine by Lat1 in Association with 4F2Hc, Across the Apical Surface of the Membranes, encoded by SLC7A5 and SLC3A2.
- L-dopa [cytosol] -> L-dopa [extracellular]. HMR_8081, encoded by SLC16A10.
- L-dopa [extracellular] -> L-dopa [cytosol]. (reversible), encoded by SLC16A10.
- leucine [extracellular] -> leucine [cytosol]. (reversible), encoded by (SLC7A8 and SLC3A2) or SLC7A5 or SLC36A1 or SLC7A1 or SLC43A1 or SLC7A7 or SLC43A2.
- leucine [cytosol] + kynurenine [extracellular] -> kynurenine [cytosol] + leucine [extracellular]. Transport of L-Kynurenine (EC 5.1.3.1), encoded by SLC43A1.
- kynurenine [cytosol] -> kynurenine [extracellular]. Transport of L-Kynurenine (reversible), encoded by SLC43A1 or SLC43A2.
- kynurenine [extracellular] -> kynurenine [cytosol]. Transport of L-Kynurenine, encoded by SLC43A1 or SLC43A2.
- kynurenine [cytosol] + phenylalanine [extracellular] -> phenylalanine [cytosol] + kynurenine [extracellular]. Transport of L-Kynurenine (reversible), encoded by SLC7A8.
- phenylalanine [cytosol] + kynurenine [extracellular] -> kynurenine [cytosol] + phenylalanine [extracellular]. Transport of L-Kynurenine, encoded by SLC7A8.
- kynurenine [cytosol] + leucine [extracellular] -> leucine [cytosol] + kynurenine [extracellular]. Transport of L-Kynurenine (reversible) (EC 5.1.3.1), encoded by SLC43A1.
- glycine [extracellular] + leucine [cytosol] -> glycine [cytosol] + leucine [extracellular]. (reversible), encoded by SLC7A5.
- leucine [extracellular] + serine [cytosol] -> leucine [cytosol] + serine [extracellular]. (reversible), encoded by SLC7A5.
- alanine [extracellular] + leucine [cytosol] -> alanine [cytosol] + leucine [extracellular]. (reversible), encoded by SLC7A5.
- leucine [extracellular] + methionine [cytosol] -> leucine [cytosol] + methionine [extracellular]. (reversible), encoded by SLC7A5 and SLC3A2.
- glutamine [extracellular] + leucine [cytosol] -> glutamine [cytosol] + leucine [extracellular]. (reversible), encoded by SLC7A5.
- leucine [extracellular] + tryptophan [cytosol] -> leucine [cytosol] + tryptophan [extracellular]. (reversible), encoded by SLC7A5.
- asparagine [extracellular] + leucine [cytosol] -> asparagine [cytosol] + leucine [extracellular]. (reversible), encoded by SLC7A5.
- leucine [extracellular] + phenylalanine [cytosol] -> leucine [cytosol] + phenylalanine [extracellular]. (reversible), encoded by SLC7A5.
- 2 leucine [cytosol] + 8.8146e-07 prot_P28838 [extracellular] -> H2O [cytosol] + Leucylleucine [cytosol]. Hydrolysis of Leucylleucine (reversible) (No1), encoded by LAP3.
- H2O [cytosol] + Leucylleucine [cytosol] + 8.8146e-07 prot_P28838 [extracellular] -> 2 leucine [cytosol]. Hydrolysis of Leucylleucine (No1), encoded by LAP3.
- Na+ [extracellular] + phenylalanine [extracellular] + serine [cytosol] -> Na+ [cytosol] + phenylalanine [cytosol] + serine [extracellular]. HMR_5680, encoded by SLC7A6.
- phenylalanine [cytosol] + tryptophan [extracellular] -> phenylalanine [extracellular] + tryptophan [cytosol]. HMR_5523, encoded by SLC7A5.
- methionine [cytosol] + Na+ [extracellular] + phenylalanine [extracellular] -> methionine [extracellular] + Na+ [cytosol] + phenylalanine [cytosol]. HMR_5681, encoded by SLC7A6.
- methionine [extracellular] + Na+ [extracellular] + proline [cytosol] -> methionine [cytosol] + Na+ [cytosol] + proline [extracellular]. HMR_5656, encoded by SLC7A6 or SLC7A5.
- methionine [cytosol] + Na+ [extracellular] + tryptophan [extracellular] -> methionine [extracellular] + Na+ [cytosol] + tryptophan [cytosol]. HMR_5666, encoded by SLC7A6 or SLC7A5.
- methionine [extracellular] + Na+ [extracellular] + valine [cytosol] -> methionine [cytosol] + Na+ [cytosol] + valine [extracellular]. HMR_5658, encoded by SLC7A6 or SLC7A5.
- methionine [cytosol] + Na+ [extracellular] + tyrosine [extracellular] -> methionine [extracellular] + Na+ [cytosol] + tyrosine [cytosol]. HMR_5696, encoded by SLC7A6.
- methionine [extracellular] + Na+ [extracellular] + threonine [cytosol] -> methionine [cytosol] + Na+ [cytosol] + threonine [extracellular]. HMR_5659, encoded by SLC7A6 or SLC7A5.
- methionine [cytosol] + Na+ [extracellular] + proline [extracellular] -> methionine [extracellular] + Na+ [cytosol] + proline [cytosol]. HMR_5741, encoded by SLC7A6.
- lysine [cytosol] + methionine [extracellular] + Na+ [extracellular] -> lysine [extracellular] + methionine [cytosol] + Na+ [cytosol]. HMR_5847, encoded by SLC7A6.
- lysine [extracellular] -> lysine [cytosol]. HMR_5071, encoded by SLC7A1.
- lysine [cytosol] + ornithine [extracellular] -> lysine [extracellular] + ornithine [cytosol]. HMR_5579, encoded by SLC7A6 or SLC7A5.
- lysine [extracellular] + Na+ [extracellular] -> lysine [cytosol] + Na+ [cytosol]. HMR_8917, encoded by SLC22A5 or SLC6A14.
- lysine [cytosol] + Na+ [extracellular] + serine [extracellular] -> lysine [extracellular] + Na+ [cytosol] + serine [cytosol]. HMR_5842, encoded by SLC7A6 or SLC7A7.
- chloride [extracellular] + lysine [extracellular] + 2 Na+ [extracellular] -> chloride [cytosol] + lysine [cytosol] + 2 Na+ [cytosol]. HMR_9596, encoded by SLC6A9 or SLC6A14.
- lysine [cytosol] + Na+ [extracellular] + tryptophan [extracellular] -> lysine [extracellular] + Na+ [cytosol] + tryptophan [cytosol]. HMR_5852, encoded by SLC7A6.
- lysine [extracellular] + ornithine [cytosol] -> lysine [cytosol] + ornithine [extracellular]. (reversible), encoded by SLC7A6 or SLC7A5.